data_sd07 (SysBioInra/RBApy): Glycerolipid metabolism
Organism: Synechocystis sp. PCC 6803
6 reactions and 6 genes.

1. alcohol dehydrogenase (glycerol), EC 1.1.1.1
   H+ + NADH + D-Glyceraldehyde ⇌ NAD+ + Glycerol  (cytosplasm)
   Genes: sll0990

2. Glycerol dehydrogenase, EC 1.1.1.6
   NAD+ + Glycerol → H+ + NADH + Dihydroxyacetone  (cytosplasm)
   Genes: slr1167

3. glycerol kinase, EC 2.7.1.30
   ATP + Glycerol → ADP + H+ + Glycerol 3-phosphate  (cytosplasm)
   Genes: slr1672

4. glycerol-3-phosphate dehydrogenase (FAD), EC 1.1.99.5
   FAD + Glycerol 3-phosphate → Dihydroxyacetone phosphate + FADH2  (cytosplasm)
   Genes: sll1085

5. glycerol-3-phosphate dehydrogenase (NAD), EC 1.1.1.94
   NAD+ + Glycerol 3-phosphate ⇌ H+ + NADH + Dihydroxyacetone phosphate  (cytosplasm)
   Genes: slr1755

6. D-Glyceraldehyde dehydrogenase, EC 1.2.1.3
   NAD+ + H2O + D-Glyceraldehyde ⇌ 2 H+ + NADH + (R)-Glycerate  (cytosplasm)
   Genes: slr0091

Genes: sll0990, sll1085, slr1755, slr0091, slr1167, slr1672